Transport, Inner Membrane in Escherichia coli str. K-12 substr. MG1655 (part 2 of 2)
Subsystem of iJO1366_Shen2013 (zakandrewking/hindsight), a genome-scale metabolic model of Escherichia coli str. K-12 substr. MG1655. It holds 332 reactions and 248 genes.

- Sodium [periplasm] + Myo-Inositol [periplasm] => Sodium [cytosol] + Myo-Inositol [cytosol]. Na+/myo-inositol symporter (periplasm), encoded by yidK.
- Inosine [periplasm] + H+ [periplasm] => H+ [cytosol] + Inosine [cytosol]. Inosine transport in via proton symport (periplasm), encoded by nupG.
- Inosine [periplasm] + H+ [periplasm] <=> H+ [cytosol] + Inosine [cytosol]. Inosine transport in via proton symport (periplasm), encoded by xapB.
- H2O [cytosol] + ATP [cytosol] + Isethionic acid [periplasm] => Isethionic acid [cytosol] + H+ [cytosol] + ADP [cytosol] + Phosphate [cytosol]. Isethionate transport via ABC system (periplasm), encoded by (tauA and tauB and tauC) or (ssuA and ssuB and ssuC).
- H2O [cytosol] + ATP [cytosol] + KDO(2)-lipid IV(A) [cytosol] => KDO(2)-lipid IV(A) [periplasm] + H+ [cytosol] + ADP [cytosol] + Phosphate [cytosol]. KDO(2)-lipid IV A transport via ABC system (periplasm), encoded by msbA.
- H+ [periplasm] + L-Lactate [periplasm] <=> L-Lactate [cytosol] + H+ [cytosol]. L-lactate reversible transport via proton symport (periplasm), encoded by lldP or glcA.
- L-alanine-D-glutamate [periplasm] + H+ [periplasm] => L-alanine-D-glutamate [cytosol] + H+ [cytosol]. L-alanyl-D-glutamate transport in via proton symport (periplasm), encoded by dtpA or dtpB or dtpC or dtpD.
- L-alanine-L-glutamate [periplasm] + H+ [periplasm] => L-alanine-L-glutamate [cytosol] + H+ [cytosol]. L-alanyl-L-glutamate transport in via proton symport (periplasm), encoded by dtpA or dtpB or dtpC or dtpD.
- ATP [cytosol] + H2O [cytosol] + L-Leucine [periplasm] => L-Leucine [cytosol] + H+ [cytosol] + ADP [cytosol] + Phosphate [cytosol]. L-leucine transport via ABC system (periplasm), encoded by (livF and livG and livH and livJ and livM) or (livF and livG and livH and livK and livM).
- L-Leucine [periplasm] + H+ [periplasm] <=> L-Leucine [cytosol] + H+ [cytosol]. L-leucine reversible transport via proton symport (periplasm), encoded by brnQ.
- Lipoate [periplasm] + H+ [periplasm] => Lipoate [cytosol] + H+ [cytosol]. Lipoate transport via proton symport (periplasm), no gene assigned.
- L-Lyxose [periplasm] + H+ [periplasm] => L-Lyxose [cytosol] + H+ [cytosol]. L-Lyxose transport via proton symport (periplasm), encoded by rhaT.
- D-Malate [periplasm] + 2 H+ [periplasm] => D-Malate [cytosol] + 2 H+ [cytosol]. D-Malate transport via proton symport (2 H) (periplasm), encoded by dctA.
- H2O [cytosol] + ATP [cytosol] + Maltohexaose [periplasm] => Maltohexaose [cytosol] + H+ [cytosol] + ADP [cytosol] + Phosphate [cytosol]. Maltohexaose transport via ABC system (periplasm), encoded by malE and malF and malG and malK.
- H2O [cytosol] + ATP [cytosol] + Maltopentaose [periplasm] => H+ [cytosol] + ADP [cytosol] + Maltopentaose [cytosol] + Phosphate [cytosol]. Maltopentaose transport via ABC system (periplasm), encoded by malE and malF and malG and malK.
- H2O [cytosol] + ATP [cytosol] + Maltotriose [periplasm] => H+ [cytosol] + ADP [cytosol] + Phosphate [cytosol] + Maltotriose [cytosol]. Maltotriose transport via ABC system (periplasm) (EC 3.6.3), encoded by malE and malF and malG and malK.
- H2O [cytosol] + ATP [cytosol] + Maltotetraose [periplasm] => Maltotetraose [cytosol] + H+ [cytosol] + ADP [cytosol] + Phosphate [cytosol]. Maltotetraose transport via ABC system (periplasm) (EC 3.6.3), encoded by malE and malF and malG and malK.
- H2O [cytosol] + ATP [cytosol] + Maltose [periplasm] => H+ [cytosol] + ADP [cytosol] + Maltose [cytosol] + Phosphate [cytosol]. Maltose transport via ABC system (periplasm) (EC 3.6.3.19), encoded by malE and malF and malG and malK.
- Phosphoenolpyruvate [cytosol] + Maltose [periplasm] => Pyruvate [cytosol] + Maltose 6'-phosphate [cytosol]. Maltose transport via PEP:Pyr PTS (periplasm), encoded by crr and malX and ptsH and ptsI.
- D-Mannose 6-phosphate [periplasm] + 2 Phosphate [cytosol] => 2 Phosphate [periplasm] + D-Mannose 6-phosphate [cytosol]. Mannose-6-phosphate transport via phosphate antiport (periplasm), encoded by uhpT.
- Phosphoenolpyruvate [cytosol] + 2(alpha-D-Mannosyl)-D-glycerate [periplasm] => Pyruvate [cytosol] + 2(alpha-D-Mannosyl-6-phosphate)-D-glycerate [cytosol]. 2-O-alpha-mannosyl-D-glycerate transport via PEP:Pyr PTS (periplasm), encoded by mngA and ptsH and ptsI.
- Phosphoenolpyruvate [cytosol] + D-Mannose [periplasm] => Pyruvate [cytosol] + D-Mannose 6-phosphate [cytosol]. D-mannose transport via PEP:Pyr PTS (periplasm), encoded by manX and manY and manZ and ptsH and ptsI.
- Methanol [periplasm] <=> Methanol [cytosol]. Methanol reversible transport via diffusion (periplasm), spontaneous (no gene).
- H2O [cytosol] + ATP [cytosol] + D-Methionine [periplasm] => H+ [cytosol] + ADP [cytosol] + Phosphate [cytosol] + D-Methionine [cytosol]. D-methionine transport via ABC system (periplasm), encoded by metI and metN and metQ.
- H2O [cytosol] + ATP [cytosol] + L-Methionine Sulfoxide [periplasm] => L-Methionine Sulfoxide [cytosol] + H+ [cytosol] + ADP [cytosol] + Phosphate [cytosol]. L-methionine S-oxide transport via ABC system (periplasm), no gene assigned.
- H2O [cytosol] + L-methionine-R-sulfoxide [periplasm] + ATP [cytosol] => L-methionine-R-sulfoxide [cytosol] + H+ [cytosol] + ADP [cytosol] + Phosphate [cytosol]. L-methionine R-oxide transport via ABC system (periplasm), no gene assigned.
- H2O [cytosol] + L-Methionine [periplasm] + ATP [cytosol] => ADP [cytosol] + H+ [cytosol] + L-Methionine [cytosol] + Phosphate [cytosol]. L-methionine transport via ABC system (periplasm), encoded by metI and metN and metQ.
- S-Methyl-L-methionine [periplasm] + H+ [periplasm] => H+ [cytosol] + S-Methyl-L-methionine [cytosol]. S-methylmethionine permease (periplasm), encoded by mmuP.
- Phosphoenolpyruvate [cytosol] + D-Mannitol [periplasm] => Pyruvate [cytosol] + D-Mannitol 1-phosphate [cytosol]. Mannitol transport via PEP:Pyr PTS (periplasm), encoded by mtlA and ptsH and ptsI.
- Manganese [periplasm] + H+ [periplasm] => Manganese [cytosol] + H+ [cytosol]. Manganese (Mn+2) transport in via proton symport (periplasm), encoded by mntH.
- H2O [cytosol] + ATP [cytosol] + Methanesulfonate [periplasm] => Methanesulfonate [cytosol] + H+ [cytosol] + ADP [cytosol] + Phosphate [cytosol]. Methanesulfonate transport via ABC system (periplasm), encoded by ssuA and ssuB and ssuC.
- Nicotinate [periplasm] => Nicotinate [cytosol]. Nicotinic acid uptake (periplasm), no gene assigned.
- NMN [periplasm] => NMN [cytosol]. NMN permease (periplasm), encoded by pnuC.
- H2O [cytosol] + NMN [periplasm] => H+ [cytosol] + Alpha-D-Ribose 5-phosphate [cytosol] + Nicotinamide [cytosol]. NMN transport via NMN glycohydrolase (periplasm) (EC 3.2.2.14), no gene assigned.
- 2 H+ [periplasm] + Orotate [periplasm] => Orotate [cytosol] + 2 H+ [cytosol]. Orotate transport via proton symport (2 H) (periplasm), encoded by dctA.
- H2O [cytosol] + ATP [cytosol] + 1,2-didodecanoyl-sn-glycerol 3-phosphate [cytosol] => 1,2-didodecanoyl-sn-glycerol 3-phosphate [periplasm] + ADP [cytosol] + Phosphate [cytosol] + H+ [cytosol]. Phosphatidate transport via ABC system (n-C12:0, periplasm), encoded by msbA.
- H2O [cytosol] + 1,2-ditetradecanoyl-sn-glycerol 3-phosphate [cytosol] + ATP [cytosol] => 1,2-ditetradecanoyl-sn-glycerol 3-phosphate [periplasm] + H+ [cytosol] + ADP [cytosol] + Phosphate [cytosol]. Phosphatidate transport via ABC system (n-C14:0, periplasm), encoded by msbA.
- H2O [cytosol] + ATP [cytosol] + 1,2-ditetradec-7-enoyl-sn-glycerol 3-phosphate [cytosol] => 1,2-ditetradec-7-enoyl-sn-glycerol 3-phosphate [periplasm] + H+ [cytosol] + ADP [cytosol] + Phosphate [cytosol]. Phosphatidate transport via ABC system (n-C14:1, periplasm), encoded by msbA.
- H2O [cytosol] + ATP [cytosol] + 1,2-dihexadecanoyl-sn-glycerol 3-phosphate [cytosol] => 1,2-dihexadecanoyl-sn-glycerol 3-phosphate [periplasm] + H+ [cytosol] + ADP [cytosol] + Phosphate [cytosol]. Phosphatidate transport via ABC system (n-C16:0, periplasm), encoded by msbA.
- H2O [cytosol] + ATP [cytosol] + 1,2-dihexadec-9-enoyl-sn-glycerol 3-phosphate [cytosol] => 1,2-dihexadec-9-enoyl-sn-glycerol 3-phosphate [periplasm] + H+ [cytosol] + ADP [cytosol] + Phosphate [cytosol]. Phosphatidate transport via ABC system (n-C16:1, periplasm), encoded by msbA.
- H2O [cytosol] + ATP [cytosol] + 1,2-dioctadecanoyl-sn-glycerol 3-phosphate [cytosol] => 1,2-dioctadecanoyl-sn-glycerol 3-phosphate [periplasm] + H+ [cytosol] + ADP [cytosol] + Phosphate [cytosol]. Phosphatidate transport via ABC system (n-C18:0, periplasm), encoded by msbA.
- H2O [cytosol] + ATP [cytosol] + 1,2-dioctadec-11-enoyl-sn-glycerol 3-phosphate [cytosol] => 1,2-dioctadec-11-enoyl-sn-glycerol 3-phosphate [periplasm] + H+ [cytosol] + ADP [cytosol] + Phosphate [cytosol]. Phosphatidate transport via ABC system (n-C18:1, periplasm), encoded by msbA.
- Phenylacetaldehyde [periplasm] + H+ [periplasm] <=> H+ [cytosol] + Phenylacetaldehyde [cytosol]. Phenylacetaldehyde reversible transport via proton symport (periplasm), no gene assigned.
- Phosphatidylethanolamine (didodecanoyl, n-C12:0) [cytosol] + H2O [cytosol] + ATP [cytosol] => Phosphatidylethanolamine (didodecanoyl, n-C12:0) [periplasm] + H+ [cytosol] + ADP [cytosol] + Phosphate [cytosol]. Phosphatidylethanolamine transport via ABC system (n-C12:0, periplasm), encoded by msbA.
- H2O [cytosol] + ATP [cytosol] + Phosphatidylethanolamine (ditetradecanoyl, n-C14:0) [cytosol] => Phosphatidylethanolamine (ditetradecanoyl, n-C14:0) [periplasm] + H+ [cytosol] + ADP [cytosol] + Phosphate [cytosol]. Phosphatidylethanolamine transport via ABC system (n-C14:0, periplasm), encoded by msbA.
- H2O [cytosol] + ATP [cytosol] + Phosphatidylethanolamine (ditetradec-7-enoyl, n-C14:1) [cytosol] => Phosphatidylethanolamine (ditetradec-7-enoyl, n-C14:1) [periplasm] + H+ [cytosol] + ADP [cytosol] + Phosphate [cytosol]. Phosphatidylethanolamine transport via ABC system (n-C14:1, periplasm), encoded by msbA.
- H2O [cytosol] + ATP [cytosol] + Phosphatidylethanolamine (dihexadecanoyl, n-C16:0) [cytosol] => Phosphatidylethanolamine (dihexadecanoyl, n-C16:0) [periplasm] + H+ [cytosol] + ADP [cytosol] + Phosphate [cytosol]. Phosphatidylethanolamine transport via ABC system (n-C16:0, periplasm), encoded by msbA.
- H2O [cytosol] + ATP [cytosol] + Phosphatidylethanolamine (dihexadec-9enoyl, n-C16:1) [cytosol] => Phosphatidylethanolamine (dihexadec-9enoyl, n-C16:1) [periplasm] + H+ [cytosol] + ADP [cytosol] + Phosphate [cytosol]. Phosphatidylethanolamine transport via ABC system (n-C16:1, periplasm), encoded by msbA.
- H2O [cytosol] + Phosphatidylethanolamine (dioctadecanoyl, n-C18:0) [cytosol] + ATP [cytosol] => Phosphatidylethanolamine (dioctadecanoyl, n-C18:0) [periplasm] + H+ [cytosol] + ADP [cytosol] + Phosphate [cytosol]. Phosphatidylethanolamine transport via ABC system (n-C18:0, periplasm), encoded by msbA.
- H2O [cytosol] + ATP [cytosol] + Phosphatidylethanolamine (dioctadec-11-enoyl, n-C18:1) [cytosol] => Phosphatidylethanolamine (dioctadec-11-enoyl, n-C18:1) [periplasm] + H+ [cytosol] + ADP [cytosol] + Phosphate [cytosol]. Phosphatidylethanolamine transport via ABC system (n-C18:1, periplasm), encoded by msbA.
- H2O [cytosol] + ATP [cytosol] + Phosphatidylglycerol (didodecanoyl, n-C12:0) [cytosol] => Phosphatidylglycerol (didodecanoyl, n-C12:0) [periplasm] + H+ [cytosol] + ADP [cytosol] + Phosphate [cytosol]. Phosphatidylglycerol transport via ABC system (n-C12:0, periplasm), encoded by msbA.
- ATP [cytosol] + H2O [cytosol] + Phosphatidylglycerol (ditetradecanoyl, n-C14:0) [cytosol] => Phosphatidylglycerol (ditetradecanoyl, n-C14:0) [periplasm] + H+ [cytosol] + ADP [cytosol] + Phosphate [cytosol]. Phosphatidylglycerol transport via ABC system (n-C14:0, periplasm), encoded by msbA.
- H2O [cytosol] + ATP [cytosol] + Phosphatidylglycerol (ditetradec-7-enoyl, n-C14:1) [cytosol] => Phosphatidylglycerol (ditetradec-7-enoyl, n-C14:1) [periplasm] + H+ [cytosol] + ADP [cytosol] + Phosphate [cytosol]. Phosphatidylglycerol transport via ABC system (n-C14:1, periplasm), encoded by msbA.
- H2O [cytosol] + ATP [cytosol] + Phosphatidylglycerol (dihexadecanoyl, n-C16:0) [cytosol] => Phosphate [cytosol] + Phosphatidylglycerol (dihexadecanoyl, n-C16:0) [periplasm] + H+ [cytosol] + ADP [cytosol]. Phosphatidylglycerol transport via ABC system (n-C16:0, periplasm), encoded by msbA.
- H2O [cytosol] + ATP [cytosol] + Phosphatidylglycerol (dihexadec-9-enoyl, n-C16:1) [cytosol] => Phosphatidylglycerol (dihexadec-9-enoyl, n-C16:1) [periplasm] + H+ [cytosol] + ADP [cytosol] + Phosphate [cytosol]. Phosphatidylglycerol transport via ABC system (n-C16:1, periplasm), encoded by msbA.
- H2O [cytosol] + ATP [cytosol] + Phosphatidylglycerol (dioctadecanoyl, n-C18:0) [cytosol] => ADP [cytosol] + H+ [cytosol] + Phosphatidylglycerol (dioctadecanoyl, n-C18:0) [periplasm] + Phosphate [cytosol]. Phosphatidylglycerol transport via ABC system (n-C18:0, periplasm), encoded by msbA.
- H2O [cytosol] + ATP [cytosol] + Phosphatidylglycerol (dioctadec-11-enoyl, n-C18:1) [cytosol] => Phosphatidylglycerol (dioctadec-11-enoyl, n-C18:1) [periplasm] + H+ [cytosol] + ADP [cytosol] + Phosphate [cytosol]. Phosphatidylglycerol transport via ABC system (n-C18:1, periplasm), encoded by msbA.
- H2O [cytosol] + ATP [cytosol] + Phosphatidylglycerophosphate (didodecanoyl, n-C12:0) [cytosol] => H+ [cytosol] + ADP [cytosol] + Phosphate [cytosol] + Phosphatidylglycerophosphate (didodecanoyl, n-C12:0) [periplasm]. Phosphatidylglycerophosphate transport via ABC system (n-C12:0, periplasm), encoded by msbA.
- H2O [cytosol] + ATP [cytosol] + Phosphatidylglycerophosphate (ditetradecanoyl, n-C14:0) [cytosol] => Phosphate [cytosol] + H+ [cytosol] + ADP [cytosol] + Phosphatidylglycerophosphate (ditetradecanoyl, n-C14:0) [periplasm]. Phosphatidylglycerophosphate transport via ABC system (n-C14:0, periplasm), encoded by msbA.
- ATP [cytosol] + H2O [cytosol] + Phosphatidylglycerophosphate (ditetradec-7-enoyl, n-C14:1) [cytosol] => Phosphatidylglycerophosphate (ditetradec-7-enoyl, n-C14:1) [periplasm] + H+ [cytosol] + ADP [cytosol] + Phosphate [cytosol]. Phosphatidylglycerophosphate transport via ABC system (n-C14:1, periplasm), encoded by msbA.
- H2O [cytosol] + ATP [cytosol] + Phosphatidylglycerophosphate (dihexadecanoyl, n-C16:0) [cytosol] => Phosphatidylglycerophosphate (dihexadecanoyl, n-C16:0) [periplasm] + H+ [cytosol] + ADP [cytosol] + Phosphate [cytosol]. Phosphatidylglycerophosphate transport via ABC system (n-C16:0, periplasm), encoded by msbA.
- H2O [cytosol] + ATP [cytosol] + Phosphatidylglycerophosphate (dihexadec-9-enoyl, n-C16:1) [cytosol] => Phosphate [cytosol] + Phosphatidylglycerophosphate (dihexadec-9-enoyl, n-C16:1) [periplasm] + H+ [cytosol] + ADP [cytosol]. Phosphatidylglycerophosphate transport via ABC system (n-C16:1, periplasm), encoded by msbA.
- H2O [cytosol] + ATP [cytosol] + Phosphatidylglycerophosphate (dioctadecanoyl, n-C18:0) [cytosol] => H+ [cytosol] + ADP [cytosol] + Phosphate [cytosol] + Phosphatidylglycerophosphate (dioctadecanoyl, n-C18:0) [periplasm]. Phosphatidylglycerophosphate transport via ABC system (n-C18:0, periplasm), encoded by msbA.
- H2O [cytosol] + ATP [cytosol] + Phosphatidylglycerophosphate (dioctadec-11-enoyl, n-C18:1) [cytosol] => Phosphatidylglycerophosphate (dioctadec-11-enoyl, n-C18:1) [periplasm] + H+ [cytosol] + ADP [cytosol] + Phosphate [cytosol]. Phosphatidylglycerophosphate transport via ABC system (n-C18:1, periplasm), encoded by msbA.
- H2O [cytosol] + ATP [cytosol] + Protoheme [cytosol] => H+ [cytosol] + ADP [cytosol] + Phosphate [cytosol] + Protoheme [periplasm]. Protoheme transport via ABC system (periplasm) (EC 3.6.3.41), encoded by ccmA and ccmB and ccmC and ccmD and ccmE.
- L-Phenylalanine [periplasm] + H+ [periplasm] <=> H+ [cytosol] + L-Phenylalanine [cytosol]. L-phenylalanine reversible transport via proton symport (periplasm), encoded by yddG or aroP or pheP.
- Sodium [periplasm] + (R)-Pantothenate [periplasm] => Sodium [cytosol] + (R)-Pantothenate [cytosol]. Pantothenate sodium symporter (periplasm), encoded by panF.
- Propanal [cytosol] <=> Propanal [periplasm]. Propanal transport via channel (periplasm), no gene assigned.
- Sodium [periplasm] + Propionate (n-C3:0) [periplasm] => Propionate (n-C3:0) [cytosol] + Sodium [cytosol]. Na+/Propionate symporter (periplasm), encoded by putP.
- Phenylpropanoate [periplasm] + H+ [periplasm] <=> Phenylpropanoate [cytosol] + H+ [cytosol]. 3-phenylpropionate transport via proton symport, reversible (periplasm), encoded by hcaT.
- H2O [cytosol] + ATP [cytosol] + L-Prolinylglycine [periplasm] => L-Prolinylglycine [cytosol] + H+ [cytosol] + ADP [cytosol] + Phosphate [cytosol]. L-Prolinylglycine (Pro-Gly) transport via ABC system (periplasm), encoded by dppA and dppB and dppC and dppD and dppF.
- H2O [cytosol] + ATP [cytosol] + L-Proline [periplasm] => L-Proline [cytosol] + H+ [cytosol] + ADP [cytosol] + Phosphate [cytosol]. L-proline transport via ABC system (periplasm), encoded by proV and proW and proX.
- L-Proline [periplasm] + H+ [periplasm] <=> L-Proline [cytosol] + H+ [cytosol]. L-proline reversible transport via proton symport (periplasm), encoded by proP.
- Sodium [periplasm] + L-Proline [periplasm] => L-Proline [cytosol] + Sodium [cytosol]. Na+/Proline-L symporter (periplasm), encoded by putP.
- H+ [periplasm] + Psicoselysine [periplasm] => Psicoselysine [cytosol] + H+ [cytosol]. Psicoselysine transport via proton symport (periplasm), encoded by frlA.
- H2O [cytosol] + ATP [cytosol] + Putrescine [periplasm] => H+ [cytosol] + ADP [cytosol] + Putrescine [cytosol] + Phosphate [cytosol]. Putrescine transport via ABC system (periplasm) (EC 3.6.3.31), encoded by (potF and potG and potH and potI) or (potA and potB and potC and potD) or (ydcS and ydcT and ydcU and ydcV).
- Putrescine [periplasm] + Ornithine [cytosol] <=> Putrescine [cytosol] + Ornithine [periplasm]. Putrescine/ornithine antiporter (periplasm), encoded by potE.
- Ornithine [cytosol] + L-Arginine [periplasm] <=> L-Arginine [cytosol] + Ornithine [periplasm]. Arginine/ornithine antiporter (periplasm), encoded by ydgI.
- Agmatine [cytosol] + L-Arginine [periplasm] <=> Agmatine [periplasm] + L-Arginine [cytosol]. Arginine/agmatine antiport (periplasm), encoded by adiC.
- L-Arginine [cytosol] + H+ [periplasm] => H+ [cytosol] + L-Arginine [periplasm]. L-arginine transport out via proton antiport (cytoplasm to periplasm), encoded by argO.
- H2O [cytosol] + ATP [cytosol] + L-Arginine [periplasm] => L-Arginine [cytosol] + H+ [cytosol] + ADP [cytosol] + Phosphate [cytosol]. L-arginine transport via ABC system (periplasm) (EC 3.6.3.21), encoded by (argT and hisM and hisP and hisQ) or (artI and artJ and artM and artP and artQ).
- H2O [cytosol] + ATP [cytosol] + Ornithine [periplasm] => Ornithine [cytosol] + H+ [cytosol] + ADP [cytosol] + Phosphate [cytosol]. Ornithine transport via ABC system (periplasm) (EC 3.6.3.21), encoded by argT and hisM and hisP and hisQ.
- Putrescine [periplasm] + H+ [periplasm] => Putrescine [cytosol] + H+ [cytosol]. Putrescine transport in via proton symport, encoded by puuP or potE.
- Pyridoxamine [periplasm] => Pyridoxamine [cytosol]. Pyridoxamine import, no gene assigned.
- Pyridoxine [periplasm] => Pyridoxine [cytosol]. Pyridoxine import, no gene assigned.
- Pyridoxal [periplasm] => Pyridoxal [cytosol]. Pyridoxal import, no gene assigned.
- Quinate [periplasm] <=> Quinate [cytosol]. Quinate transport (periplasm), no gene assigned.
- H2O [cytosol] + ATP [cytosol] + D-Ribose [periplasm] => H+ [cytosol] + ADP [cytosol] + Phosphate [cytosol] + D-Ribose [cytosol]. D-ribose transport via ABC system (periplasm) (EC 3.6.3.17), encoded by (yjfF and ytfQ and ytfR and ytfT) or (rbsA and rbsB and rbsC and rbsD) or (alsA and alsB and alsC).
- L-Rhamnose [periplasm] + H+ [periplasm] => L-Rhamnose [cytosol] + H+ [cytosol]. L-rhamnose transport via proton symport (periplasm), encoded by rhaT.
- Phosphoenolpyruvate [cytosol] + D-Sorbitol [periplasm] => Pyruvate [cytosol] + D-Sorbitol 6-phosphate [cytosol]. D-sorbitol transport via PEP:Pyr PTS (periplasm), encoded by ptsH and ptsI and srlA and srlB and srlE.
- L-Serine [periplasm] + H+ [periplasm] <=> L-Serine [cytosol] + H+ [cytosol]. L-serine reversible transport via proton symport (periplasm), encoded by sdaC or tdcC.
- Sodium [periplasm] + L-Serine [periplasm] => L-Serine [cytosol] + Sodium [cytosol]. L-serine via sodium symport (periplasm), encoded by sstT.
- H+ [periplasm] + Shikimate [periplasm] => Shikimate [cytosol] + H+ [cytosol]. Shikimate transport in via proton symport (periplasm), encoded by shiA.
- Phosphoenolpyruvate [cytosol] + Sucrose [periplasm] => Pyruvate [cytosol] + Sucrose 6-phosphate [cytosol]. Sucrose transport via PEP:Pyr  (periplasm), encoded by crr and murP and ptsH and ptsI.
- H2O [cytosol] + Sulfoacetate [periplasm] + ATP [cytosol] => Sulfoacetate [cytosol] + H+ [cytosol] + ADP [cytosol] + Phosphate [cytosol]. Sulfoacetate transport via ABC system (periplasm), encoded by ssuA and ssuB and ssuC.
- D-tartrate [periplasm] + 3 H+ [periplasm] => D-tartrate [cytosol] + 3 H+ [cytosol]. D-tartrate transport via proton symport (3 H) (periplasm), encoded by dcuB.
- H2O [cytosol] + ATP [cytosol] + Taurine [periplasm] => Taurine [cytosol] + H+ [cytosol] + ADP [cytosol] + Phosphate [cytosol]. Taurine transport via ABC system (periplasm) (EC 3.6.3.36), encoded by tauA and tauB and tauC.
- Fused thiol:disulfide interchange protein (reduced) [cytosol] + Protein disulfide isomerase II (oxidized) [periplasm] => Protein disulfide isomerase II (reduced) [periplasm] + Fused thiol:disulfide interchange protein (oxidized) [cytosol]. Thiol:disulfide reductase (DsbC), encoded by dsbC and dsbD.
- Periplasmic disulfide isomerase/thiol-disulphide oxidase (oxidized) [periplasm] + Fused thiol:disulfide interchange protein (reduced) [cytosol] => Fused thiol:disulfide interchange protein (oxidized) [cytosol] + Periplasmic disulfide isomerase/thiol-disulphide oxidase (reduced) [periplasm]. Thiol:disulfide reductase (DsbG), encoded by dsbD and dsbG.
- Thymidine [periplasm] + H+ [periplasm] => H+ [cytosol] + Thymidine [cytosol]. Thymidine transport in via proton symport (periplasm), encoded by nupC or nupG.
- Thymidine [periplasm] + H+ [periplasm] <=> H+ [cytosol] + Thymidine [cytosol]. Thymidine transport in via proton symport (periplasm), encoded by xapB.
- ATP [cytosol] + H2O [cytosol] + Thiamin [periplasm] => Thiamin [cytosol] + H+ [cytosol] + ADP [cytosol] + Phosphate [cytosol]. Thiamine transport via ABC system (periplasm), encoded by thiB and thiP and thiQ.
- Thymine [cytosol] + H+ [periplasm] => Thymine [periplasm] + H+ [cytosol]. Thymine transport out via proton antiport (periplasm), no gene assigned.
- Phosphoenolpyruvate [cytosol] + Trehalose [periplasm] => Alpha,alpha'-Trehalose 6-phosphate [cytosol] + Pyruvate [cytosol]. Trehalose transport via PEP:Pyr PTS (periplasm) (EC 2.7.1.69), encoded by crr and ptsH and ptsI and treB.
- H+ [periplasm] + L-Tryptophan [periplasm] <=> H+ [cytosol] + L-Tryptophan [cytosol]. L-tryptophan reversible transport via proton symport (periplasm), encoded by mtr or tnaB or yddG or aroP.
- L-Tyrosine [periplasm] + H+ [periplasm] <=> H+ [cytosol] + L-Tyrosine [cytosol]. L-tyrosine reversible transport via proton symport (periplasm), encoded by yddG or tyrP or aroP or pheP.
- Uracil [periplasm] + H+ [periplasm] => Uracil [cytosol] + H+ [cytosol]. Uracil transport in via proton symport (periplasm), encoded by uraA.
- Uracil [periplasm] + H+ [periplasm] <=> Uracil [cytosol] + H+ [cytosol]. Uracil transport in via proton symport (periplasm), encoded by rutG.
- Urea [periplasm] <=> Urea [cytosol]. Urea transport via facilitate diffusion (periplasm), encoded by glpF.
- Uridine [periplasm] + H+ [periplasm] => Uridine [cytosol] + H+ [cytosol]. Uridine transport in via proton symport (periplasm), encoded by nupC or nupG.
- Uridine [periplasm] + H+ [periplasm] <=> Uridine [cytosol] + H+ [cytosol]. Uridine transport in via proton symport (periplasm), encoded by xapB.
- H2O [cytosol] + ATP [cytosol] + L-Valine [periplasm] => H+ [cytosol] + ADP [cytosol] + Phosphate [cytosol] + L-Valine [cytosol]. L-valine transport via ABC system (periplasm), encoded by livF and livG and livH and livJ and livM.
- L-Valine [periplasm] + H+ [periplasm] <=> H+ [cytosol] + L-Valine [cytosol]. L-valine reversible transport via proton symport (periplasm), encoded by brnQ or (ygaH and ygaZ).
- H+ [periplasm] + Xanthine [periplasm] => Xanthine [cytosol] + H+ [cytosol]. Xanthine transport in via proton symport (periplasm), encoded by xanP or xanQ.
- Xanthine [periplasm] <=> Xanthine [cytosol]. Xanthine reversible transport (periplasm), no gene assigned.
- Xanthosine [periplasm] + H+ [periplasm] <=> H+ [cytosol] + Xanthosine [cytosol]. Xanthosine transport via proton symport (periplasm), encoded by xapB.
- L-Xylulose [periplasm] + H+ [periplasm] => L-Xylulose [cytosol] + H+ [cytosol]. L-xylulose transport in via proton symport (periplasm), encoded by yiaM and yiaN and yiaO.
- H2O [cytosol] + ATP [cytosol] + D-Xylose [periplasm] => H+ [cytosol] + ADP [cytosol] + Phosphate [cytosol] + D-Xylose [cytosol]. D-xylose transport via ABC system (periplasm), encoded by xylF and xylG and xylH.
- D-Xylose [periplasm] + H+ [periplasm] => D-Xylose [cytosol] + H+ [cytosol]. D-xylose transport in via proton symport (periplasm), encoded by xylE.
- H2O [cytosol] + ATP [cytosol] + L-Arabinose [periplasm] => H+ [cytosol] + ADP [cytosol] + Phosphate [cytosol] + L-Arabinose [cytosol]. L-arabinose transport via ABC system (periplasm) (EC 3.6.3.17), encoded by araF and araG and araH.
- L-Arabinose [periplasm] + H+ [periplasm] <=> L-Arabinose [cytosol] + H+ [cytosol]. L-arabinose transport via proton symport (periplasm), encoded by araE.
- L-Arabinose [cytosol] + H+ [periplasm] => L-Arabinose [periplasm] + H+ [cytosol]. L-arabinose transport via proton antiport (periplasm), encoded by ydeA.
- H+ [periplasm] + L-Lysine [periplasm] + 1,5-Diaminopentane [cytosol] => L-Lysine [cytosol] + 1,5-Diaminopentane [periplasm] + H+ [cytosol]. Lysine/Cadaverine antiporter (periplasm), encoded by cadB.
- L-Lysine [cytosol] + H+ [periplasm] => H+ [cytosol] + L-Lysine [periplasm]. L-lysine transport out via proton antiport (cytoplasm to periplasm), encoded by argO.
- H2O [cytosol] + ATP [cytosol] + L-Lysine [periplasm] => L-Lysine [cytosol] + H+ [cytosol] + ADP [cytosol] + Phosphate [cytosol]. L-lysine transport via ABC system (periplasm) (EC 3.6.3.21), encoded by argT and hisM and hisP and hisQ.
- H+ [periplasm] + L-Lysine [periplasm] => L-Lysine [cytosol] + H+ [cytosol]. L-lysine transport in via proton symport (periplasm), encoded by lysP.
- H+ [periplasm] + Citrate [cytosol] => Citrate [periplasm] + H+ [cytosol]. Citrate transport out via proton antiport (periplasm), no gene assigned.
- Succinate [cytosol] + Citrate [periplasm] => Succinate [periplasm] + Citrate [cytosol]. Citrate transport via succinate antiport (periplasm), encoded by citT.
- Succinate [periplasm] + 2 H+ [periplasm] => Succinate [cytosol] + 2 H+ [cytosol]. Succinate transport via proton symport (2 H) (periplasm), encoded by dctA.
- Succinate [cytosol] + L-Aspartate [periplasm] => L-Aspartate [cytosol] + Succinate [periplasm]. Succinate:aspartate antiporter (periplasm), encoded by dcuA or dcuB or dcuC. Closed in the default model.
- Succinate [periplasm] + 3 H+ [periplasm] => Succinate [cytosol] + 3 H+ [cytosol]. Succintate transport via proton symport (3 H) (periplasm), encoded by dcuB or dcuA.
- Succinate [cytosol] + H+ [periplasm] => Succinate [periplasm] + H+ [cytosol]. Succinate transport out via proton antiport (periplasm), no gene assigned.
- L-tartrate [periplasm] + Succinate [cytosol] <=> Succinate [periplasm] + L-tartrate [cytosol]. Tartrate/succinate antiporter (periplasm), encoded by ttdT.
- Fumarate [periplasm] + Succinate [cytosol] => Succinate [periplasm] + Fumarate [cytosol]. Succinate:fumarate antiporter (periplasm), encoded by dcuB or dcuC or dcuA. Closed in the default model.
- Succinate [cytosol] + L-Malate [periplasm] => Succinate [periplasm] + L-Malate [cytosol]. Succinate:malate antiporter (periplasm), encoded by dcuA or dcuB or dcuC. Closed in the default model.
- L-Malate [cytosol] + H+ [periplasm] => L-Malate [periplasm] + H+ [cytosol]. L-malate transport out via proton antiport (periplasm), no gene assigned.
- L-Malate [periplasm] + 2 H+ [periplasm] => L-Malate [cytosol] + 2 H+ [cytosol]. Malate transport via proton symport (2 H) (periplasm), encoded by dctA.
- L-Malate [periplasm] + 3 H+ [periplasm] => L-Malate [cytosol] + 3 H+ [cytosol]. Malate transport via proton symport (3 H) (periplasm), encoded by dcuB or dcuA.
- D-tartrate [periplasm] + Succinate [cytosol] => Succinate [periplasm] + D-tartrate [cytosol]. Succinate:D-tartrate antiporter (periplasm), encoded by dcuB. Closed in the default model.
- H2O [cytosol] + ATP [cytosol] + D-Carnitine [periplasm] => H+ [cytosol] + ADP [cytosol] + Phosphate [cytosol] + D-Carnitine [cytosol]. D-carnitine transport via ABC system (periplasm), encoded by proV and proW and proX.
- H+ [periplasm] + D-Carnitine [periplasm] <=> H+ [cytosol] + D-Carnitine [cytosol]. D-carnitine outward transport (H+ antiport), encoded by proP.
- L-Carnitine [periplasm] + D-Carnitine [cytosol] => L-Carnitine [cytosol] + D-Carnitine [periplasm]. L-carnitine/D-carnitine antiporter (periplasm), encoded by caiT.
- L-Cysteine [cytosol] + H2O [cytosol] + ATP [cytosol] => L-Cysteine [periplasm] + H+ [cytosol] + ADP [cytosol] + Phosphate [cytosol]. L-cysteine export via ABC system (cytoplasm to periplasm) (EC 3.6.3.21), encoded by cydC and cydD.
- H2O [cytosol] + ATP [cytosol] + L-Cysteine [periplasm] => L-Cysteine [cytosol] + H+ [cytosol] + ADP [cytosol] + Phosphate [cytosol]. L-cysteine uptake via ABC system (periplasm) (EC 3.6.3.21), no gene assigned.
- L-Cysteine [cytosol] => L-Cysteine [periplasm]. L-cysteine export via facilitated transport, encoded by eamB or eamA.
- Formate [periplasm] + H+ [periplasm] => Formate [cytosol] + H+ [cytosol]. Formate transport via proton symport (uptake only, periplasm), encoded by focA or focB.
- Formate [cytosol] => Formate [periplasm]. Formate transport via diffusion (cytoplasm to periplasm), encoded by focA or focB.
- H2O [cytosol] + ATP [cytosol] + Reduced glutathione [cytosol] => Reduced glutathione [periplasm] + H+ [cytosol] + ADP [cytosol] + Phosphate [cytosol]. Glutathione export via ABC system (cytoplasm to periplasm), encoded by cydC and cydD.
- H2O [cytosol] + ATP [cytosol] + Reduced glutathione [periplasm] => H+ [cytosol] + ADP [cytosol] + Phosphate [cytosol] + Reduced glutathione [cytosol]. Reduced glutathione via ABC system (periplasm), encoded by gsiA and gsiB and gsiC and gsiD.
- H+ [cytosol] + Indole [cytosol] => Indole [periplasm] + H+ [periplasm]. Indole transport via proton symport, irreversible (periplasm), encoded by (acrE and acrF) and tolC.
- Indole [periplasm] + H+ [periplasm] <=> H+ [cytosol] + Indole [cytosol]. Indole transport via proton symport, reversible (periplasm), encoded by mtr.
- Lactose [cytosol] + H+ [periplasm] => Lactose [periplasm] + H+ [cytosol]. Lactose transport via proton aniport (periplasm), encoded by setB or setA or ydeA.
- Lactose [periplasm] + H+ [periplasm] <=> Lactose [cytosol] + H+ [cytosol]. Lactose transport via proton symport (periplasm), encoded by lacY.
- Melibiose [periplasm] + H+ [periplasm] => Melibiose [cytosol] + H+ [cytosol]. Melibiose transport in via symport (periplasm), encoded by melB.
- Melibiose [cytosol] + H+ [periplasm] => Melibiose [periplasm] + H+ [cytosol]. Melibiose transport in via antiport (periplasm), encoded by ydeA.
- ATP [cytosol] + H2O [cytosol] + Spermidine [periplasm] => Spermidine [cytosol] + H+ [cytosol] + ADP [cytosol] + Phosphate [cytosol]. Spermidine transport via ABC system (periplasm) (EC 3.6.3.31), encoded by (potA and potB and potC and potD) or (ydcS and ydcT and ydcU and ydcV).
- Spermidine [cytosol] + H+ [periplasm] => Spermidine [periplasm] + H+ [cytosol]. Spermidine transport out via proton antiport (periplasm), encoded by mdtI and mdtJ.
- H2O [cytosol] + ATP [cytosol] + L-Threonine [periplasm] => H+ [cytosol] + ADP [cytosol] + L-Threonine [cytosol] + Phosphate [cytosol]. L-threonine transport via ABC system (periplasm), encoded by livF and livG and livH and livJ and livM.
- L-Threonine [cytosol] + H+ [periplasm] => L-Threonine [periplasm] + H+ [cytosol]. L-threonine efflux transport via proton antiport (periplasm), encoded by rhtA or rhtC.
- L-Threonine [periplasm] + H+ [periplasm] <=> L-Threonine [cytosol] + H+ [cytosol]. L-threonine reversible transport via proton symport (periplasm), encoded by tdcC.
- Sodium [periplasm] + L-Threonine [periplasm] => L-Threonine [cytosol] + Sodium [cytosol]. L-threonine  via sodium symport (periplasm), encoded by sstT.